ecModel_batch (SysBioChalmers/EnzymeConstrained_humanModels): Transport, extracellular (part 10 of 16)
Organism: Homo sapiens
3225 reactions and 348 genes.
The model file names no subsystems; reactions are grouped by the subsystem or pathway that their identifiers have in BiGG, VMH, KEGG or MetaCyc, so a group may be only a fragment of its pathway.

- Na+ [extracellular] + serine [extracellular] + valine [cytosol] → Na+ [cytosol] + serine [cytosol] + valine [extracellular]. HMR_5643, encoded by SLC7A6 or SLC7A5.
- Na+ [extracellular] + serine [cytosol] + valine [extracellular] → Na+ [cytosol] + serine [extracellular] + valine [cytosol]. HMR_5770, encoded by SLC7A6.
- Na+ [extracellular] + serine [extracellular] + threonine [cytosol] → Na+ [cytosol] + serine [cytosol] + threonine [extracellular]. HMR_5644, encoded by SLC7A6 or SLC1A5 or SLC1A4.
- Na+ [extracellular] + serine [cytosol] + threonine [extracellular] → Na+ [cytosol] + serine [extracellular] + threonine [cytosol]. HMR_5785, encoded by SLC7A6 or SLC1A5 or SLC1A4.
- H+ [extracellular] + serine [extracellular] → H+ [cytosol] + serine [cytosol]. HMR_6374, encoded by SLC36A1 or SLC36A4.
- cystine [extracellular] + serine [cytosol] → cystine [cytosol] + serine [extracellular]. HMR_8687, encoded by SLC7A9 or SLC7A6 or SLC3A1.
- Na+ [extracellular] + serine [extracellular] → Na+ [cytosol] + serine [cytosol]. HMR_6375, encoded by SLC6A15 or SLC38A1 or SLC38A2 or SLC38A4 or SLC6A19.
- serine [cytosol] + tryptophan [extracellular] → serine [extracellular] + tryptophan [cytosol]. Amino Acid-Polyamine-Organocation (Apc) Tcdb:2.A.3.8.1 (reversible), encoded by SLC7A5.
- H+ [cytosol] + Na+ [extracellular] + serine [extracellular] → H+ [extracellular] + Na+ [cytosol] + serine [cytosol]. HMR_6381, encoded by SLC38A5 or SLC38A1 or SLC38A2 or SLC38A4.
- serine [cytosol] + tyrosine [extracellular] → serine [extracellular] + tyrosine [cytosol]. Amino Acid-Polyamine-Organocation (Apc) Tcdb:2.A.3.8.1 (reversible), encoded by SLC7A5.
- H+ [cytosol] + 2 Na+ [extracellular] + serine [extracellular] → H+ [extracellular] + 2 Na+ [cytosol] + serine [cytosol]. HMR_8735, encoded by SLC38A5.
- serine [cytosol] + valine [extracellular] → serine [extracellular] + valine [cytosol]. Amino Acid-Polyamine-Organocation (Apc) Tcdb:2.A.3.8.1 (reversible), encoded by SLC7A5.
- chloride [extracellular] + 2 Na+ [extracellular] + serine [extracellular] → chloride [cytosol] + 2 Na+ [cytosol] + serine [cytosol]. HMR_9600, encoded by SLC6A9.
- serine [cytosol] + threonine [extracellular] → serine [extracellular] + threonine [cytosol]. Amino Acid-Polyamine-Organocation (Apc) Tcdb:2.A.3.8.1 (reversible), encoded by SLC7A5.
- serine [extracellular] + tryptophan [cytosol] → serine [cytosol] + tryptophan [extracellular]. Amino Acid-Polyamine-Organocation (Apc) Tcdb:2.A.3.8.1, encoded by SLC7A5.
- Na+ [extracellular] + tryptophan [extracellular] + valine [cytosol] → Na+ [cytosol] + tryptophan [cytosol] + valine [extracellular]. HMR_5673, encoded by SLC7A6 or SLC7A5.
- tryptophan [cytosol] + valine [extracellular] → tryptophan [extracellular] + valine [cytosol]. HMR_5529, encoded by SLC7A5 or ABCA1.
- Na+ [extracellular] + threonine [cytosol] + tryptophan [extracellular] → Na+ [cytosol] + threonine [extracellular] + tryptophan [cytosol]. HMR_5674, encoded by SLC7A6 or SLC7A5.
- Na+ [extracellular] + threonine [extracellular] + tryptophan [cytosol] → Na+ [cytosol] + threonine [cytosol] + tryptophan [extracellular]. HMR_5787, encoded by SLC7A6.
- threonine [cytosol] + valine [extracellular] → threonine [extracellular] + valine [cytosol]. HMR_5572, encoded by SLC7A5.
- Na+ [extracellular] + threonine [extracellular] + tyrosine [cytosol] → Na+ [cytosol] + threonine [cytosol] + tyrosine [extracellular]. HMR_5789, encoded by SLC7A6.
- Na+ [extracellular] + threonine [cytosol] + tyrosine [extracellular] → Na+ [cytosol] + threonine [extracellular] + tyrosine [cytosol]. HMR_5704, encoded by SLC7A6.
- Na+ [extracellular] + threonine [extracellular] + valine [cytosol] → Na+ [cytosol] + threonine [cytosol] + valine [extracellular]. HMR_5794, encoded by SLC7A6.
- Na+ [extracellular] + threonine [cytosol] + valine [extracellular] → Na+ [cytosol] + threonine [extracellular] + valine [cytosol]. HMR_5779, encoded by SLC7A6.
- chloride [extracellular] + 2 Na+ [extracellular] + threonine [extracellular] → chloride [cytosol] + 2 Na+ [cytosol] + threonine [cytosol]. Transport of L-Threonine by Atb0 Transporter, encoded by SLC6A14.
- serine [extracellular] + threonine [cytosol] → serine [cytosol] + threonine [extracellular]. Amino Acid-Polyamine-Organocation (Apc) Tcdb:2.A.3.8.1, encoded by SLC7A5.
- threonine [extracellular] + tryptophan [cytosol] → threonine [cytosol] + tryptophan [extracellular]. (reversible), encoded by SLC7A5 or ABCA1.
- alanine [extracellular] + threonine [cytosol] → alanine [cytosol] + threonine [extracellular]. (reversible), encoded by SLC7A5.
- threonine [extracellular] + tyrosine [cytosol] → threonine [cytosol] + tyrosine [extracellular]. (reversible), encoded by SLC7A5 or SLC4A5.
- glutamine [extracellular] + threonine [cytosol] → glutamine [cytosol] + threonine [extracellular]. (reversible), encoded by SLC7A5 or SLC7A10 or SLC3A2.
- threonine [extracellular] + valine [cytosol] → threonine [cytosol] + valine [extracellular]. (reversible), encoded by SLC7A5.
- serine [extracellular] + threonine [cytosol] → serine [cytosol] + threonine [extracellular]. (reversible), encoded by SLC7A5.
- proline [cytosol] + threonine [extracellular] → proline [extracellular] + threonine [cytosol]. Amino Acid-Polyamine-Organocation (Apc) Tcdb:2.A.3.8.1 (reversible), encoded by SLC7A5.
- proline [extracellular] + tyrosine [cytosol] → proline [cytosol] + tyrosine [extracellular]. (reversible), encoded by SLC7A5.
- cysteine [extracellular] + proline [cytosol] → cysteine [cytosol] + proline [extracellular]. (reversible), encoded by SLC7A5.
- proline [extracellular] + valine [cytosol] → proline [cytosol] + valine [extracellular]. (reversible), encoded by SLC7A5.
- asparagine [extracellular] + proline [cytosol] → asparagine [cytosol] + proline [extracellular]. (reversible), encoded by SLC7A5.
- proline [extracellular] + threonine [cytosol] → proline [cytosol] + threonine [extracellular]. (reversible), encoded by SLC7A5.
- proline [cytosol] + valine [extracellular] → proline [extracellular] + valine [cytosol]. Amino Acid-Polyamine-Organocation (Apc) Tcdb:2.A.3.8.1 (reversible), encoded by SLC7A5.
- Na+ [extracellular] + tyrosine [extracellular] + valine [cytosol] → Na+ [cytosol] + tyrosine [cytosol] + valine [extracellular]. HMR_5703, encoded by SLC7A6.
- tyrosine [cytosol] + valine [extracellular] → tyrosine [extracellular] + valine [cytosol]. HMR_5546, encoded by SLC7A5.
- Na+ [extracellular] + tryptophan [cytosol] + tyrosine [extracellular] → Na+ [cytosol] + tryptophan [extracellular] + tyrosine [cytosol]. HMR_5697, encoded by SLC7A6.
- tryptophan [extracellular] + tyrosine [cytosol] → tryptophan [cytosol] + tyrosine [extracellular]. Amino Acid-Polyamine-Organocation (Apc) Tcdb:2.A.3.8.1, encoded by SLC7A5.
- Na+ [extracellular] + tryptophan [cytosol] + valine [extracellular] → Na+ [cytosol] + tryptophan [extracellular] + valine [cytosol]. HMR_5772, encoded by SLC7A6.
- tryptophan [extracellular] + valine [cytosol] → tryptophan [cytosol] + valine [extracellular]. Amino Acid-Polyamine-Organocation (Apc) Tcdb:2.A.3.8.1, encoded by SLC7A5.
- tryptophan [cytosol] + 3-hydroxy-L-kynurenine [extracellular] → 3-hydroxy-L-kynurenine [cytosol] + tryptophan [extracellular]. Transport of 3-Hydroxy-L-Kynurenine, encoded by SLC7A5.
- 3-hydroxy-L-kynurenine [cytosol] + tryptophan [extracellular] → tryptophan [cytosol] + 3-hydroxy-L-kynurenine [extracellular]. Transport of 3-Hydroxy-L-Kynurenine (reversible), encoded by SLC7A5.
- serine [extracellular] + tryptophan [cytosol] → serine [cytosol] + tryptophan [extracellular]. (reversible), encoded by SLC7A5.
- chloride [extracellular] + 2 Na+ [extracellular] + tryptophan [extracellular] → chloride [cytosol] + 2 Na+ [cytosol] + tryptophan [cytosol]. Transport of L-Tryptophan by Atb0 Transporter, encoded by SLC6A14.
- phenylalanine [extracellular] + tryptophan [cytosol] → phenylalanine [cytosol] + tryptophan [extracellular]. (reversible), encoded by SLC7A5.
- chloride [extracellular] + Na+ [extracellular] + tryptophan [extracellular] → chloride [cytosol] + Na+ [cytosol] + tryptophan [cytosol]. Tyrptophan Transport by B0At3, encoded by CLTRN.
- tryptophan [cytosol] + tyrosine [extracellular] → tryptophan [extracellular] + tyrosine [cytosol]. Amino Acid-Polyamine-Organocation (Apc) Tcdb:2.A.3.8.1 (reversible), encoded by SLC7A5.
- tryptophan [extracellular] → tryptophan [cytosol]. L-Tryptophan Transport, encoded by SLC16A10 or SLC36A4.
- tryptophan [cytosol] + valine [extracellular] → tryptophan [extracellular] + valine [cytosol]. Amino Acid-Polyamine-Organocation (Apc) Tcdb:2.A.3.8.1 (reversible), encoded by SLC7A5.
- tryptophan [extracellular] → tryptophan [cytosol]. (reversible), encoded by SLC7A2 or SLC7A8 or SLC7A5 or SLC16A10 or SLC36A1 or SLC7A1 or SLC43A1 or SLC7A7 or SLC7A3 or SLC43A2 or SLC3A2.
- tryptophan [cytosol] → tryptophan [extracellular]. L-Tryptophan Transport (reversible), encoded by SLC16A10 or SLC36A4.
- tryptophan [extracellular] + tyrosine [cytosol] → tryptophan [cytosol] + tyrosine [extracellular]. (reversible), encoded by SLC7A5.
- tyrosine [extracellular] → tyrosine [cytosol]. L-Tyrosine Transport, encoded by SLC16A10.
- Na+ [extracellular] + tyrosine [cytosol] + valine [extracellular] → Na+ [cytosol] + tyrosine [extracellular] + valine [cytosol]. HMR_5774, encoded by SLC7A6.
- tyrosine [extracellular] + valine [cytosol] → tyrosine [cytosol] + valine [extracellular]. Amino Acid-Polyamine-Organocation (Apc) Tcdb:2.A.3.8.1, encoded by SLC7A5.
- serine [extracellular] + tyrosine [cytosol] → serine [cytosol] + tyrosine [extracellular]. Amino Acid-Polyamine-Organocation (Apc) Tcdb:2.A.3.8.1, encoded by SLC7A5.
- chloride [extracellular] + 2 Na+ [extracellular] + tyrosine [extracellular] → chloride [cytosol] + 2 Na+ [cytosol] + tyrosine [cytosol]. Transport of L-Tyrosine by Atb0 Transporter, encoded by SLC6A14.
- serine [extracellular] + tyrosine [cytosol] → serine [cytosol] + tyrosine [extracellular]. (reversible), encoded by SLC7A5.
- chloride [extracellular] + Na+ [extracellular] + tyrosine [extracellular] → chloride [cytosol] + Na+ [cytosol] + tyrosine [cytosol]. Tyrosine Transport by B0At3, encoded by CLTRN.
- methionine [extracellular] + tyrosine [cytosol] → methionine [cytosol] + tyrosine [extracellular]. (reversible), encoded by SLC7A5.
- tyrosine [extracellular] → tyrosine [cytosol]. (reversible), encoded by SLC7A2 or SLC7A8 or SLC7A5 or SLC16A10 or SLC36A1 or SLC7A1 or SLC43A1 or SLC7A7 or SLC7A3 or SLC43A2 or SLC3A2.
- phenylalanine [extracellular] + tyrosine [cytosol] → phenylalanine [cytosol] + tyrosine [extracellular]. (reversible), encoded by SLC7A5 or ABCA1.
- tyrosine [extracellular] + valine [cytosol] → tyrosine [cytosol] + valine [extracellular]. (reversible), encoded by SLC7A5.
- tyrosine [cytosol] → tyrosine [extracellular]. L-Tyrosine Transport (reversible), encoded by SLC16A10.
- tyrosine [cytosol] + valine [extracellular] → tyrosine [extracellular] + valine [cytosol]. Amino Acid-Polyamine-Organocation (Apc) Tcdb:2.A.3.8.1 (reversible), encoded by SLC7A5.
- serine [extracellular] + valine [cytosol] → serine [cytosol] + valine [extracellular]. Amino Acid-Polyamine-Organocation (Apc) Tcdb:2.A.3.8.1, encoded by SLC7A5.
- chloride [extracellular] + 2 Na+ [extracellular] + valine [extracellular] → chloride [cytosol] + 2 Na+ [cytosol] + valine [cytosol]. HMR_9598, encoded by SLC6A9.
- alanine [extracellular] + valine [cytosol] → alanine [cytosol] + valine [extracellular]. (reversible), encoded by SLC7A5.
- valine [extracellular] → valine [cytosol]. L-Valine Transport via Diffusion (Extracellular to Cytosol), encoded by SLC43A1 or SLC43A2.
- glutamine [extracellular] + valine [cytosol] → glutamine [cytosol] + valine [extracellular]. (reversible), encoded by SLC7A5.
- chloride [extracellular] + Na+ [extracellular] + valine [extracellular] → chloride [cytosol] + Na+ [cytosol] + valine [cytosol]. Valine Transport by B0At3, encoded by CLTRN.
- serine [extracellular] + valine [cytosol] → serine [cytosol] + valine [extracellular]. (reversible), encoded by SLC7A5.
- valine [extracellular] → valine [cytosol]. (reversible), encoded by SLC7A2 or SLC7A8 or SLC7A5 or SLC36A1 or SLC7A1 or SLC43A1 or SLC7A7 or SLC7A3 or SLC43A2 or SLC3A2.
- methionine [extracellular] + valine [cytosol] → methionine [cytosol] + valine [extracellular]. (reversible), encoded by SLC7A5.
- tryptophan [extracellular] + valine [cytosol] → tryptophan [cytosol] + valine [extracellular]. (reversible), encoded by SLC7A5 or ABCA1.
- phenylalanine [extracellular] + valine [cytosol] → phenylalanine [cytosol] + valine [extracellular]. (reversible), encoded by SLC7A5 or ABCA1.
- cysteine [extracellular] + valine [cytosol] → cysteine [cytosol] + valine [extracellular]. (reversible), encoded by SLC7A5.
- asparagine [extracellular] + valine [cytosol] → asparagine [cytosol] + valine [extracellular]. (reversible), encoded by SLC7A5.
- isoleucine [extracellular] + valine [cytosol] → isoleucine [cytosol] + valine [extracellular]. (reversible), encoded by SLC7A5.
- isoleucine [cytosol] → isoleucine [extracellular]. Transport of L-Isoleucine  via Diffusion (reversible) (EC 1.11.1.8), encoded by SLC43A1 or SLC43A2.
- isoleucine [extracellular] + threonine [cytosol] → isoleucine [cytosol] + threonine [extracellular]. (reversible), encoded by SLC7A5.
- valine [cytosol] → valine [extracellular]. L-Valine Transport via Diffusion (Extracellular to Cytosol) (reversible), encoded by SLC43A1 or SLC43A2.
- proline [cytosol] → proline [extracellular]. Transport of Proline via Pat4 (reversible), encoded by SLC36A4.
- methionine [extracellular] + threonine [cytosol] → methionine [cytosol] + threonine [extracellular]. (reversible), encoded by SLC7A5.
- phenylalanine [extracellular] + threonine [cytosol] → phenylalanine [cytosol] + threonine [extracellular]. (reversible), encoded by SLC7A5 or ABCA1.
- cysteine [extracellular] + threonine [cytosol] → cysteine [cytosol] + threonine [extracellular]. (reversible), encoded by SLC7A5.
- leucine [extracellular] + threonine [cytosol] → leucine [cytosol] + threonine [extracellular]. (reversible), encoded by SLC7A5.
- asparagine [extracellular] + threonine [cytosol] → asparagine [cytosol] + threonine [extracellular]. (reversible), encoded by SLC7A5.
- chloride [extracellular] + Na+ [extracellular] + serine [extracellular] → chloride [cytosol] + Na+ [cytosol] + serine [cytosol]. Serine Transport by B0At3, encoded by CLTRN.
- chloride [extracellular] + 2 Na+ [extracellular] + trans-4-hydroxy-L-proline [extracellular] → chloride [cytosol] + 2 Na+ [cytosol] + trans-4-hydroxy-L-proline [cytosol]. Transport of L-Oh-Proline by the Apical Imino Amino Acid Transporters in Kidney And Intestine, encoded by SLC6A20 or CLTRN.
- beta-alanine [extracellular] + chloride [extracellular] + 2 Na+ [extracellular] → beta-alanine [cytosol] + chloride [cytosol] + 2 Na+ [cytosol]. HMR_9601, encoded by SLC6A6 or SLC6A9.
- ATP [cytosol] + 3 beta-alanine [cytosol] + H2O [cytosol] → ADP [cytosol] + 3 beta-alanine [extracellular] + Pi [cytosol]. HMR_7736, encoded by SLC32A1.
- beta-alanine [extracellular] + 2 chloride [extracellular] + 3 Na+ [extracellular] → beta-alanine [cytosol] + 2 chloride [cytosol] + 3 Na+ [cytosol]. HMR 9602, encoded by SLC6A12.
- ATP [cytosol] + beta-alanine [cytosol] + H2O [cytosol] → ADP [cytosol] + beta-alanine [extracellular] + H+ [cytosol] + Pi [cytosol]. B-Alanine Secretion via Secretory Vesicle (ATP Driven) (EC 2.3.1.65), encoded by SLC32A1.
- beta-alanine [extracellular] + H+ [extracellular] → beta-alanine [cytosol] + H+ [cytosol]. Transport of Beta Alanine by Pat1 in Renal And Intestinal Cells, encoded by SLC36A1.
- 4-aminobutyrate [extracellular] + chloride [extracellular] + 2 Na+ [extracellular] → 4-aminobutyrate [cytosol] + chloride [cytosol] + 2 Na+ [cytosol]. HMR 9613, encoded by SLC6A13 or SLC6A11 or SLC6A1.
- chloride [extracellular] + choline [extracellular] + Na+ [extracellular] → chloride [cytosol] + choline [cytosol] + Na+ [cytosol]. HMR 9620, encoded by SLC5A7.
- choline [cytosol] → choline [extracellular]. HMR_4954, encoded by SLC44A1 or SLC44A2 or SLC44A5 or SLC44A3 or SLC22A1 or SLC22A5 or SLC44A4.
- choline [extracellular] + Na+ [extracellular] → choline [cytosol] + Na+ [cytosol]. HMR_7734, encoded by SLC5A7.
- choline [cytosol] → choline [extracellular]. Choline Uniport (reversible), encoded by SLC22A5.
- choline [extracellular] → choline [cytosol]. Choline Uniport, encoded by SLC22A5.
- choline [extracellular] → choline [cytosol]. (reversible), encoded by SLC44A1 or SLC44A2 or SLC44A5 or SLC44A3 or SLC22A1 or SLC22A5 or SLC44A4.
- 2 chloride [extracellular] + H2O [cytosol] → 2 chloride [cytosol] + H2O [extracellular]. Chloride Transport via Hydroxide Antiport (2:1) (EC 2.7.3.2), encoded by SLC26A6.
- chloride [extracellular] + K+ [extracellular] → chloride [cytosol] + K+ [cytosol]. K+-Cl- Symport, encoded by SLC12A7 or SLC12A4 or SLC12A5 or SLC12A6.
- chloride [extracellular] + Na+ [extracellular] + taurine [extracellular] → chloride [cytosol] + Na+ [cytosol] + taurine [cytosol]. Neurotransmitter:Sodium Symporter (Nss) Tcdb:2.A.22.3.3 (EC 2.3.1.86), encoded by SLC6A6.
- betaine [extracellular] + chloride [extracellular] + Na+ [extracellular] → betaine [cytosol] + chloride [cytosol] + Na+ [cytosol]. Betaine Transport by Bgt, encoded by SLC6A12.
- chloride [extracellular] + L-carnitine [extracellular] + 2 Na+ [extracellular] → chloride [cytosol] + L-carnitine [cytosol] + 2 Na+ [cytosol]. Carnitine Transport by Atb0, encoded by SLC6A14.
- L-carnitine [cytosol] → L-carnitine [extracellular]. HMR_8676, encoded by SLC22A4 or SLC22A5.
- L-carnitine [extracellular] + Na+ [extracellular] → L-carnitine [cytosol] + Na+ [cytosol]. HMR_8677, encoded by SLC22A16 or SLC22A15 or SLC22A5.
- H+ [extracellular] + L-carnitine [cytosol] → H+ [cytosol] + L-carnitine [extracellular]. L-Carnitine Outward Transport (H+ Antiport), encoded by SLC22A4.
- L-carnitine [extracellular] → L-carnitine [cytosol]. L-Carnitine Reversible Transport, encoded by SLC22A5.
- L-carnitine [cytosol] + Na+ [cytosol] → L-carnitine [extracellular] + Na+ [extracellular]. Carnitine Transport by Ct2, encoded by SLC22A16.
- L-carnitine [extracellular] → L-carnitine [cytosol]. (reversible), encoded by SLC22A4 or SLC22A5.
- L-carnitine [cytosol] → L-carnitine [extracellular]. L-Carnitine Reversible Transport (reversible), encoded by SLC22A5.
- L-carnitine [extracellular] + Na+ [extracellular] → L-carnitine [cytosol] + Na+ [cytosol]. Carnitine Transport by Ct2 (reversible), encoded by SLC22A16.
- 4-aminobutyrate [extracellular] + chloride [extracellular] + Na+ [extracellular] → 4-aminobutyrate [cytosol] + chloride [cytosol] + Na+ [cytosol]. GABA Transport by Bgt, encoded by SLC6A12.
- acetylcholine [cytosol] → acetylcholine [extracellular]. Major Facilitator (Mfs) Tcdb:2.A.1.19.1 (reversible), encoded by SLC22A1.
- ATP [endoplasmic reticulum] + bilirubin-monoglucuronoside [endoplasmic reticulum] + H2O [endoplasmic reticulum] → ADP [endoplasmic reticulum] + bilirubin-monoglucuronoside [extracellular] + Pi [endoplasmic reticulum]. HMR 1897, encoded by ABCC2 or ABCC1.
- 1-acylglycerol-chylomicron pool [extracellular] → 1-acylglycerol-chylomicron pool [cytosol]. HMR_0004, no gene assigned.
- cholesterol-ester pool [extracellular] → cholesterol-ester pool [lysosome]. HMR 0019, encoded by SCARB1.
- ATP [cytosol] + H2O [cytosol] + tridecylic acid [cytosol] → ADP [cytosol] + Pi [cytosol] + tridecylic acid [extracellular]. HMR 0194, encoded by ABCA1.
- tridecylic acid → pmet_HMR_0191 in the extracellular. (arm), encoded by SLC27A6 or FABP3 or SLC27A1 or CD36 or SLC27A3 or FABP2 or FABP1 or FABP7 or FABP5 or SLC27A4 or FABP6 or FABP4 or FABP9.
- ATP [cytosol] + H2O [cytosol] + myristic acid [cytosol] → ADP [cytosol] + myristic acid [extracellular] + Pi [cytosol]. HMR_0198, encoded by ABCA1.
- myristic acid → pmet_HMR_0195 in the extracellular. (arm), encoded by SLC27A6 or FABP3 or SLC27A1 or CD36 or SLC27A3 or FABP2 or FABP1 or FABP7 or FABP5 or SLC27A4 or FABP6 or FABP4 or FABP9.
- (9E)-tetradecenoic acid [cytosol] + ATP [cytosol] + H2O [cytosol] → (9E)-tetradecenoic acid [extracellular] + ADP [cytosol] + Pi [cytosol]. HMR_0202, encoded by ABCA1.
- (9E)-tetradecenoic acid → pmet_HMR_0199 in the extracellular. (arm), encoded by SLC27A6 or FABP3 or SLC27A1 or CD36 or SLC27A3 or FABP2 or FABP1 or FABP7 or FABP5 or SLC27A4 or FABP6 or FABP4 or FABP9.
- (7Z)-tetradecenoic acid [cytosol] + ATP [cytosol] + H2O [cytosol] → (7Z)-tetradecenoic acid [extracellular] + ADP [cytosol] + Pi [cytosol]. HMR 0207, encoded by ABCA1.
- (7Z)-tetradecenoic acid → pmet_HMR_0203 in the extracellular. (arm), encoded by SLC27A6 or FABP3 or SLC27A1 or CD36 or SLC27A3 or FABP2 or FABP1 or FABP7 or FABP5 or SLC27A4 or FABP6 or FABP4 or FABP9.
- ATP [cytosol] + H2O [cytosol] + physeteric acid [cytosol] → ADP [cytosol] + physeteric acid [extracellular] + Pi [cytosol]. HMR 0211, encoded by ABCA1.
- physeteric acid → pmet_HMR_0208 in the extracellular. (arm), encoded by SLC27A6 or FABP3 or SLC27A1 or CD36 or SLC27A3 or FABP2 or FABP1 or FABP7 or FABP5 or SLC27A4 or FABP6 or FABP4 or FABP9.
- ATP [cytosol] + H2O [cytosol] + pentadecylic acid [cytosol] → ADP [cytosol] + pentadecylic acid [extracellular] + Pi [cytosol]. HMR 0215, encoded by ABCA1.
- pentadecylic acid → pmet_HMR_0212 in the extracellular. (arm), encoded by SLC27A6 or FABP3 or SLC27A1 or CD36 or SLC27A3 or FABP2 or FABP1 or FABP7 or FABP5 or SLC27A4 or FABP6 or FABP4 or FABP9.
- ATP [cytosol] + H2O [cytosol] + palmitate [cytosol] → ADP [cytosol] + palmitate [extracellular] + Pi [cytosol]. HMR_0224, encoded by ABCA1.
- palmitate → pmet_HMR_0216 in the extracellular. (arm), encoded by SLC27A6 or FABP3 or SLC27A1 or CD36 or SLC27A3 or FABP2 or FABP1 or FABP7 or FABP5 or SLC27A4 or FABP6 or FABP4 or FABP9.
- Na+ + palmitate → pmet_HMR_8939 in the extracellular. (arm), encoded by SLC27A6 or SLC27A1 or SLC27A3 or SLC27A4.
- ATP [cytosol] + CoA [cytosol] + palmitate [extracellular] + 4.62963e-05 prot_Q6P1M0 [extracellular] → AMP [cytosol] + palmitoyl-CoA [cytosol] + PPi [cytosol]. Transport of Hexadecanoate (No1), encoded by SLC27A4.
- Na+ + palmitate → pmet_FATP1t_REV in the extracellular. Fatty Acid Electroneutral Transport (reversible) (arm), encoded by SLC27A1 or SLC27A3 or SLC27A4.
- ATP [cytosol] + H2O [cytosol] + palmitolate [cytosol] → ADP [cytosol] + palmitolate [extracellular] + Pi [cytosol]. HMR_0231, encoded by ABCA1.
- palmitolate → pmet_HMR_0225 in the extracellular. (arm), encoded by SLC27A6 or FABP3 or SLC27A1 or CD36 or SLC27A3 or FABP2 or FABP1 or FABP7 or FABP5 or SLC27A4 or FABP6 or FABP4 or FABP9.
- 7-palmitoleic acid [cytosol] + ATP [cytosol] + H2O [cytosol] → 7-palmitoleic acid [extracellular] + ADP [cytosol] + Pi [cytosol]. HMR 0235, encoded by ABCA1.
- 7-palmitoleic acid → pmet_HMR_0232 in the extracellular. (arm), encoded by SLC27A6 or FABP3 or SLC27A1 or CD36 or SLC27A3 or FABP2 or FABP1 or FABP7 or FABP5 or SLC27A4 or FABP6 or FABP4 or FABP9.
- ATP [cytosol] + H2O [cytosol] + margaric acid [cytosol] → ADP [cytosol] + margaric acid [extracellular] + Pi [cytosol]. HMR 0239, encoded by ABCA1.
- margaric acid → pmet_HMR_0236 in the extracellular. (arm), encoded by SLC27A6 or FABP3 or SLC27A1 or CD36 or SLC27A3 or FABP2 or FABP1 or FABP7 or FABP5 or SLC27A4 or FABP6 or FABP4 or FABP9.
- (10Z)-heptadecenoic acid [cytosol] + ATP [cytosol] + H2O [cytosol] → (10Z)-heptadecenoic acid [extracellular] + ADP [cytosol] + Pi [cytosol]. HMR 0243, encoded by ABCA1.
- (10Z)-heptadecenoic acid → pmet_HMR_0240 in the extracellular. (arm), encoded by SLC27A6 or FABP3 or SLC27A1 or CD36 or SLC27A3 or FABP2 or FABP1 or FABP7 or FABP5 or SLC27A4 or FABP6 or FABP4 or FABP9.
- 9-heptadecylenic acid [cytosol] + ATP [cytosol] + H2O [cytosol] → 9-heptadecylenic acid [extracellular] + ADP [cytosol] + Pi [cytosol]. HMR 0247, encoded by ABCA1.
- 9-heptadecylenic acid → pmet_HMR_0244 in the extracellular. (arm), encoded by SLC27A6 or FABP3 or SLC27A1 or CD36 or SLC27A3 or FABP2 or FABP1 or FABP7 or FABP5 or SLC27A4 or FABP6 or FABP4 or FABP9.
- (13Z)-octadecenoic acid [cytosol] + ATP [cytosol] + H2O [cytosol] → (13Z)-octadecenoic acid [extracellular] + ADP [cytosol] + Pi [cytosol]. HMR 0257, encoded by ABCA1.
- (13Z)-octadecenoic acid → pmet_HMR_0254 in the extracellular. (arm), encoded by SLC27A6 or FABP3 or SLC27A1 or CD36 or SLC27A3 or FABP2 or FABP1 or FABP7 or FABP5 or SLC27A4 or FABP6 or FABP4 or FABP9.
- ATP [cytosol] + cis-vaccenic acid [cytosol] + H2O [cytosol] → ADP [cytosol] + cis-vaccenic acid [extracellular] + Pi [cytosol]. HMR 0261, encoded by ABCA1.
- cis-vaccenic acid → pmet_HMR_0258 in the extracellular. (arm), encoded by SLC27A6 or FABP3 or SLC27A1 or CD36 or SLC27A3 or FABP2 or FABP1 or FABP7 or FABP5 or SLC27A4 or FABP6 or FABP4 or FABP9.
- ATP [cytosol] + elaidate [cytosol] + H2O [cytosol] → ADP [cytosol] + elaidate [extracellular] + Pi [cytosol]. HMR_0269, encoded by ABCA1.
- elaidate → pmet_HMR_0266 in the extracellular. (arm), encoded by SLC27A6 or FABP3 or SLC27A1 or CD36 or SLC27A3 or FABP2 or FABP1 or FABP7 or FABP5 or SLC27A4 or FABP6 or FABP4 or FABP9.
- (7Z)-octadecenoic acid [cytosol] + ATP [cytosol] + H2O [cytosol] → (7Z)-octadecenoic acid [extracellular] + ADP [cytosol] + Pi [cytosol]. HMR 0273, encoded by ABCA1.
- (7Z)-octadecenoic acid → pmet_HMR_0270 in the extracellular. (arm), encoded by SLC27A6 or FABP3 or SLC27A1 or CD36 or SLC27A3 or FABP2 or FABP1 or FABP7 or FABP5 or SLC27A4 or FABP6 or FABP4 or FABP9.
- (6Z,9Z)-octadecadienoic acid [cytosol] + ATP [cytosol] + H2O [cytosol] → (6Z,9Z)-octadecadienoic acid [extracellular] + ADP [cytosol] + Pi [cytosol]. HMR 0277, encoded by ABCA1.
- (6Z,9Z)-octadecadienoic acid → pmet_HMR_0274 in the extracellular. (arm), encoded by SLC27A6 or FABP3 or SLC27A1 or CD36 or SLC27A3 or FABP2 or FABP1 or FABP7 or FABP5 or SLC27A4 or FABP6 or FABP4 or FABP9.
- ATP [cytosol] + H2O [cytosol] + nonadecylic acid [cytosol] → ADP [cytosol] + nonadecylic acid [extracellular] + Pi [cytosol]. HMR 0281, encoded by ABCA1.
- nonadecylic acid → pmet_HMR_0278 in the extracellular. (arm), encoded by SLC27A6 or FABP3 or SLC27A1 or CD36 or SLC27A3 or FABP2 or FABP1 or FABP7 or FABP5 or SLC27A4 or FABP6 or FABP4 or FABP9.
- (13Z)-eicosenoic acid [cytosol] + ATP [cytosol] + H2O [cytosol] → (13Z)-eicosenoic acid [extracellular] + ADP [cytosol] + Pi [cytosol]. HMR 0291, encoded by ABCA1.
- (13Z)-eicosenoic acid → pmet_HMR_0288 in the extracellular. (arm), encoded by SLC27A6 or FABP3 or SLC27A1 or CD36 or SLC27A3 or FABP2 or FABP1 or FABP7 or FABP5 or SLC27A4 or FABP6 or FABP4 or FABP9.
- ATP [cytosol] + cis-gondoic acid [cytosol] + H2O [cytosol] → ADP [cytosol] + cis-gondoic acid [extracellular] + Pi [cytosol]. HMR_0295, encoded by ABCA1.
- cis-gondoic acid → pmet_HMR_0292 in the extracellular. (arm), encoded by SLC27A6 or FABP3 or SLC27A1 or CD36 or SLC27A3 or FABP2 or FABP1 or FABP7 or FABP5 or SLC27A4 or FABP6 or FABP4 or FABP9.
- ATP [cytosol] + cis-gondoic acid [extracellular] + H2O [cytosol] → pmet_CE2510ABCt [cytosol]. Transport of 11-Cis-Eicosenoate, Active (arm), encoded by SLC27A5 or SLC27A6 or SLC27A1 or SLC27A2 or SLC27A3 or SLC27A4.
- 9-eicosenoic acid [cytosol] + ATP [cytosol] + H2O [cytosol] → 9-eicosenoic acid [extracellular] + ADP [cytosol] + Pi [cytosol]. HMR 0299, encoded by ABCA1.
- 9-eicosenoic acid → pmet_HMR_0296 in the extracellular. (arm), encoded by SLC27A6 or FABP3 or SLC27A1 or CD36 or SLC27A3 or FABP2 or FABP1 or FABP7 or FABP5 or SLC27A4 or FABP6 or FABP4 or FABP9.
- 8,11-eicosadienoic acid [cytosol] + ATP [cytosol] + H2O [cytosol] → 8,11-eicosadienoic acid [extracellular] + ADP [cytosol] + Pi [cytosol]. HMR 0303, encoded by ABCA1.
- 8,11-eicosadienoic acid → pmet_HMR_0300 in the extracellular. (arm), encoded by SLC27A6 or FABP3 or SLC27A1 or CD36 or SLC27A3 or FABP2 or FABP1 or FABP7 or FABP5 or SLC27A4 or FABP6 or FABP4 or FABP9.
- ATP [cytosol] + H2O [cytosol] + mead acid [cytosol] → ADP [cytosol] + mead acid [extracellular] + Pi [cytosol]. HMR 0307, encoded by ABCA1.
- mead acid → pmet_HMR_0304 in the extracellular. (arm), encoded by SLC27A6 or FABP3 or SLC27A1 or CD36 or SLC27A3 or FABP2 or FABP1 or FABP7 or FABP5 or SLC27A4 or FABP6 or FABP4 or FABP9.
- ATP [cytosol] + H2O [cytosol] + henicosanoic acid [cytosol] → ADP [cytosol] + henicosanoic acid [extracellular] + Pi [cytosol]. HMR 0311, encoded by ABCA1.
- henicosanoic acid → pmet_HMR_0308 in the extracellular. (arm), encoded by SLC27A6 or FABP3 or SLC27A1 or CD36 or SLC27A3 or FABP2 or FABP1 or FABP7 or FABP5 or SLC27A4 or FABP6 or FABP4 or FABP9.
- ATP [cytosol] + behenic acid [cytosol] + H2O [cytosol] → ADP [cytosol] + behenic acid [extracellular] + Pi [cytosol]. HMR 0317, encoded by ABCA1.
- behenic acid → pmet_HMR_0312 in the extracellular. (arm), encoded by SLC27A6 or FABP3 or SLC27A1 or CD36 or SLC27A3 or FABP2 or FABP1 or FABP7 or FABP5 or SLC27A4 or FABP6 or FABP4 or FABP9.
- ATP [cytosol] + cis-erucic acid [cytosol] + H2O [cytosol] → ADP [cytosol] + cis-erucic acid [extracellular] + Pi [cytosol]. HMR 0321, encoded by ABCA1.
- cis-erucic acid → pmet_HMR_0318 in the extracellular. (arm), encoded by SLC27A6 or FABP3 or SLC27A1 or CD36 or SLC27A3 or FABP2 or FABP1 or FABP7 or FABP5 or SLC27A4 or FABP6 or FABP4 or FABP9.
- ATP [cytosol] + cis-cetoleic acid [cytosol] + H2O [cytosol] → ADP [cytosol] + cis-cetoleic acid [extracellular] + Pi [cytosol]. HMR 0325, encoded by ABCA1.
- cis-cetoleic acid → pmet_HMR_0322 in the extracellular. (arm), encoded by SLC27A6 or FABP3 or SLC27A1 or CD36 or SLC27A3 or FABP2 or FABP1 or FABP7 or FABP5 or SLC27A4 or FABP6 or FABP4 or FABP9.
- ATP [cytosol] + H2O [cytosol] + tricosanoic acid [cytosol] → ADP [cytosol] + Pi [cytosol] + tricosanoic acid [extracellular]. HMR 0329, encoded by ABCA1.
- tricosanoic acid → pmet_HMR_0326 in the extracellular. (arm), encoded by SLC27A6 or FABP3 or SLC27A1 or CD36 or SLC27A3 or FABP2 or FABP1 or FABP7 or FABP5 or SLC27A4 or FABP6 or FABP4 or FABP9.
- ATP [cytosol] + H2O [cytosol] + lignocerate [cytosol] → ADP [cytosol] + lignocerate [extracellular] + Pi [cytosol]. HMR_0335, encoded by ABCA1.
- lignocerate → pmet_HMR_0330 in the extracellular. (arm), encoded by SLC27A6 or FABP3 or SLC27A1 or CD36 or SLC27A3 or FABP2 or FABP1 or FABP7 or FABP5 or SLC27A4 or FABP6 or FABP4 or FABP9.
- lignocerate + Na+ → pmet_HMR_8946 in the extracellular. (arm), encoded by SLC27A6 or SLC27A1 or SLC27A3 or SLC27A4.
- ATP [cytosol] + CoA [cytosol] + lignocerate [extracellular] → pmet_LGNCFATPtc [cytosol]. Lignocerate Transport by FATP (arm), encoded by SLC27A1 or SLC27A2.
- lignocerate + Na+ → pmet_FATP8t_REV in the extracellular. Fatty Acid Electroneutral Transport (reversible) (arm), encoded by SLC27A5 or SLC27A2.
- ATP [cytosol] + H2O [cytosol] + nervonic acid [cytosol] → ADP [cytosol] + nervonic acid [extracellular] + Pi [cytosol]. HMR_0339, encoded by ABCA1.
- nervonic acid → pmet_HMR_0336 in the extracellular. (arm), encoded by SLC27A6 or FABP3 or SLC27A1 or CD36 or SLC27A3 or FABP2 or FABP1 or FABP7 or FABP5 or SLC27A4 or FABP6 or FABP4 or FABP9.
- Na+ + nervonic acid → pmet_HMR_8947 in the extracellular. (arm), encoded by SLC27A6 or SLC27A1 or SLC27A3 or SLC27A4.
- ATP [cytosol] + H2O [cytosol] + nervonic acid [extracellular] → pmet_NRVNCABCt [cytosol]. Transport of 15-Tetracosenoate, Diffusion (arm), encoded by SLC27A5 or SLC27A6 or SLC27A1 or SLC27A2 or SLC27A3 or SLC27A4.
- Na+ + nervonic acid → pmet_FATP9t_REV in the extracellular. Fatty Acid Electroneutral Transport (reversible) (arm), encoded by SLC27A5 or SLC27A2.
- ATP [cytosol] + cerotic acid [cytosol] + H2O [cytosol] → ADP [cytosol] + cerotic acid [extracellular] + Pi [cytosol]. HMR 0343, encoded by ABCA1.
- cerotic acid → pmet_HMR_0340 in the extracellular. (arm), encoded by SLC27A6 or FABP3 or SLC27A1 or CD36 or SLC27A3 or FABP2 or FABP1 or FABP7 or FABP5 or SLC27A4 or FABP6 or FABP4 or FABP9.
- ATP [cytosol] + H2O [cytosol] + ximenic acid [cytosol] → ADP [cytosol] + Pi [cytosol] + ximenic acid [extracellular]. HMR 0347, encoded by ABCA1.
- ximenic acid → pmet_HMR_0344 in the extracellular. (arm), encoded by SLC27A6 or FABP3 or SLC27A1 or CD36 or SLC27A3 or FABP2 or FABP1 or FABP7 or FABP5 or SLC27A4 or FABP6 or FABP4 or FABP9.
- ATP [cytosol] + H2O [cytosol] + linolenate [cytosol] → ADP [cytosol] + linolenate [extracellular] + Pi [cytosol]. HMR_0351, encoded by ABCA1.
- linolenate → pmet_HMR_0348 in the extracellular. (arm), encoded by SLC27A6 or FABP3 or SLC27A1 or CD36 or SLC27A3 or FABP2 or FABP1 or FABP7 or FABP5 or SLC27A4 or FABP6 or FABP4 or FABP9.
- ATP [cytosol] + H2O [cytosol] + stearidonic acid [cytosol] → ADP [cytosol] + Pi [cytosol] + stearidonic acid [extracellular]. HMR_0355, encoded by ABCA1.
- stearidonic acid → pmet_HMR_0352 in the extracellular. (arm), encoded by SLC27A6 or FABP3 or SLC27A1 or CD36 or SLC27A3 or FABP2 or FABP1 or FABP7 or FABP5 or SLC27A4 or FABP6 or FABP4 or FABP9.
- ATP [cytosol] + H2O [cytosol] + omega-3-arachidonic acid [cytosol] → ADP [cytosol] + omega-3-arachidonic acid [extracellular] + Pi [cytosol]. HMR 0359, encoded by ABCA1.
- omega-3-arachidonic acid → pmet_HMR_0356 in the extracellular. (arm), encoded by SLC27A6 or FABP3 or SLC27A1 or CD36 or SLC27A3 or FABP2 or FABP1 or FABP7 or FABP5 or SLC27A4 or FABP6 or FABP4 or FABP9.
- ATP [cytosol] + EPA [cytosol] + H2O [cytosol] → ADP [cytosol] + EPA [extracellular] + Pi [cytosol]. HMR 0363, encoded by ABCA1.
- EPA → pmet_HMR_0360 in the extracellular. (arm), encoded by SLC27A6 or FABP3 or SLC27A1 or CD36 or SLC27A3 or FABP2 or FABP1 or FABP7 or FABP5 or SLC27A4 or FABP6 or FABP4 or FABP9.
- ATP [cytosol] + DPA [cytosol] + H2O [cytosol] → ADP [cytosol] + DPA [extracellular] + Pi [cytosol]. HMR 0367, encoded by ABCA1.
- DPA → pmet_HMR_0364 in the extracellular. (arm), encoded by SLC27A6 or FABP3 or SLC27A1 or CD36 or SLC27A3 or FABP2 or FABP1 or FABP7 or FABP5 or SLC27A4 or FABP6 or FABP4 or FABP9.
- (9Z,12Z,15Z,18Z,21Z)-TPA [cytosol] + ATP [cytosol] + H2O [cytosol] → (9Z,12Z,15Z,18Z,21Z)-TPA [extracellular] + ADP [cytosol] + Pi [cytosol]. HMR 0371, encoded by ABCA1.
- (9Z,12Z,15Z,18Z,21Z)-TPA → pmet_HMR_0368 in the extracellular. (arm), encoded by SLC27A6 or FABP3 or SLC27A1 or CD36 or SLC27A3 or FABP2 or FABP1 or FABP7 or FABP5 or SLC27A4 or FABP6 or FABP4 or FABP9.
- (6Z,9Z,12Z,15Z,18Z,21Z)-THA [cytosol] + ATP [cytosol] + H2O [cytosol] → (6Z,9Z,12Z,15Z,18Z,21Z)-THA [extracellular] + ADP [cytosol] + Pi [cytosol]. HMR 0375, encoded by ABCA1.
- (6Z,9Z,12Z,15Z,18Z,21Z)-THA → pmet_HMR_0372 in the extracellular. (arm), encoded by SLC27A6 or FABP3 or SLC27A1 or CD36 or SLC27A3 or FABP2 or FABP1 or FABP7 or FABP5 or SLC27A4 or FABP6 or FABP4 or FABP9.
- ATP [cytosol] + DHA [cytosol] + H2O [cytosol] → ADP [cytosol] + DHA [extracellular] + Pi [cytosol]. HMR_0379, encoded by ABCA1.
- DHA → pmet_HMR_0376 in the extracellular. (arm), encoded by SLC27A6 or FABP3 or SLC27A1 or CD36 or SLC27A3 or FABP2 or FABP1 or FABP7 or FABP5 or SLC27A4 or FABP6 or FABP4 or FABP9.
- DHA + Na+ → pmet_HMR_8945 in the extracellular. (arm), encoded by SLC27A6 or SLC27A1 or SLC27A3 or SLC27A4.
- DHA + Na+ → pmet_FATP7t_REV in the extracellular. Fatty Acid Electroneutral Transport (reversible) (arm), encoded by SLC27A5 or SLC27A2.
- (11Z,14Z,17Z)-eicosatrienoic acid [cytosol] + ATP [cytosol] + H2O [cytosol] → (11Z,14Z,17Z)-eicosatrienoic acid [extracellular] + ADP [cytosol] + Pi [cytosol]. HMR 0383, encoded by ABCA1.
- (11Z,14Z,17Z)-eicosatrienoic acid → pmet_HMR_0380 in the extracellular. (arm), encoded by SLC27A6 or FABP3 or SLC27A1 or CD36 or SLC27A3 or FABP2 or FABP1 or FABP7 or FABP5 or SLC27A4 or FABP6 or FABP4 or FABP9.
- 13,16,19-docosatrienoic acid [cytosol] + ATP [cytosol] + H2O [cytosol] → 13,16,19-docosatrienoic acid [extracellular] + ADP [cytosol] + Pi [cytosol]. HMR 0387, encoded by ABCA1.
- 13,16,19-docosatrienoic acid → pmet_HMR_0384 in the extracellular. (arm), encoded by SLC27A6 or FABP3 or SLC27A1 or CD36 or SLC27A3 or FABP2 or FABP1 or FABP7 or FABP5 or SLC27A4 or FABP6 or FABP4 or FABP9.